# Biosynthesis of nucleotide sugars - Labilithrix luteola
KEGG pathway llu01250
Organism: Labilithrix luteola (Prokaryotes > Bacteria > Myxococcota > Labilithrix)
The steps and any description are KEGG's general ones. This genome's genes are matched to them by orthology.
Only part of this genome's gene assignments is listed here.
Class: Pathway map

## UDP-MurNAc biosynthesis, Fru-6P => UDP-MurNAc (module M00995, complete in this genome)
1) D-Fructose 6-phosphate => D-Glucosamine 6-phosphate. L-Glutamine + D-Fructose 6-phosphate <=> L-Glutamate + D-Glucosamine 6-phosphate (R00768, EC 2.6.1.16). Catalysed by glutamine---fructose-6-phosphate transaminase (isomerizing): AKJ09_04269.
2) D-Glucosamine 6-phosphate => alpha-D-Glucosamine 1-phosphate. alpha-D-Glucosamine 1-phosphate <=> D-Glucosamine 6-phosphate (R02060, EC 5.4.2.10). Catalysed by phosphoglucosamine mutase: AKJ09_07791.
3) alpha-D-Glucosamine 1-phosphate => N-Acetyl-alpha-D-glucosamine 1-phosphate. Acetyl-CoA + alpha-D-Glucosamine 1-phosphate <=> CoA + N-Acetyl-alpha-D-glucosamine 1-phosphate (R05332, EC 2.3.1.157). Catalysed by bifunctional UDP-N-acetylglucosamine pyrophosphorylase / glucosamine-1-phosphate N-acetyltransferase: AKJ09_06035.
4) N-Acetyl-alpha-D-glucosamine 1-phosphate => UDP-N-acetyl-alpha-D-glucosamine. UTP + N-Acetyl-alpha-D-glucosamine 1-phosphate <=> Diphosphate + UDP-N-acetyl-alpha-D-glucosamine (R00416, EC 2.7.7.23). Catalysed by bifunctional UDP-N-acetylglucosamine pyrophosphorylase / glucosamine-1-phosphate N-acetyltransferase: AKJ09_06035.
5) UDP-N-acetyl-alpha-D-glucosamine => UDP-N-acetyl-3-(1-carboxyvinyl)-D-glucosamine. Phosphoenolpyruvate + UDP-N-acetyl-alpha-D-glucosamine <=> UDP-N-acetyl-3-(1-carboxyvinyl)-D-glucosamine + Orthophosphate (R00660, EC 2.5.1.7). Catalysed by UDP-N-acetylglucosamine 1-carboxyvinyltransferase: AKJ09_06036.
6) UDP-N-acetyl-3-(1-carboxyvinyl)-D-glucosamine => UDP-N-acetylmuramate. UDP-N-acetylmuramate + NAD+ <=> UDP-N-acetyl-3-(1-carboxyvinyl)-D-glucosamine + NADH + H+ (R03191, EC 1.3.1.98). Catalysed by UDP-N-acetylmuramate dehydrogenase: AKJ09_07837. Alternatively: UDP-N-acetylmuramate + NADP+ <=> UDP-N-acetyl-3-(1-carboxyvinyl)-D-glucosamine + NADPH + H+ (R03192, EC 1.3.1.98). Catalysed by UDP-N-acetylmuramate dehydrogenase: AKJ09_07837.

## UDP-GalNAcA biosynthesis, UDP-GlcNAc => UDP-GalNAcA (module M01036, complete in this genome)
1) UDP-N-acetyl-alpha-D-glucosamine => UDP-N-acetyl-2-amino-2-deoxy-D-glucuronate. UDP-N-acetyl-alpha-D-glucosamine + 2 NAD+ + H2O <=> UDP-N-acetyl-2-amino-2-deoxy-D-glucuronate + 2 NADH + 2 H+ (R00421, EC 1.1.1.136). Catalysed by UDP-N-acetyl-D-glucosamine/UDP-N-acetyl-D-galactosamine dehydrogenase: AKJ09_07633, AKJ09_08513.
2) UDP-N-acetyl-2-amino-2-deoxy-D-glucuronate <=> UDP-N-acetyl-D-galactosaminuronic acid (R08706, EC 5.1.3.45). Catalysed by UDP-N-acetylglucosamine/UDP-N-acetyl-alpha-D-glucosaminouronate 4-epimerase: AKJ09_00381, AKJ09_05314.
3) From the substrate of step 1: UDP-N-acetyl-alpha-D-glucosamine <=> UDP-N-acetyl-D-galactosamine (R00418, EC 5.1.3.7). Catalysed by UDP-N-acetylglucosamine/UDP-N-acetyl-alpha-D-glucosaminouronate 4-epimerase: AKJ09_00381, AKJ09_05314.
4) UDP-N-acetyl-D-galactosamine => UDP-N-acetyl-D-galactosaminuronic acid. UDP-N-acetyl-D-galactosamine + 2 NAD+ + H2O <=> UDP-N-acetyl-D-galactosaminuronic acid + 2 NADH + 2 H+ (R06894, EC 1.1.1.-). Catalysed by UDP-N-acetyl-D-glucosamine/UDP-N-acetyl-D-galactosamine dehydrogenase: AKJ09_07633, AKJ09_08513.

## UDP-Glc biosynthesis, Glc => UDP-Glc (module M00549, complete in this genome)
1) alpha-D-Glucose => alpha-D-Glucose 6-phosphate. ATP + alpha-D-Glucose <=> ADP + alpha-D-Glucose 6-phosphate (R01786, EC 2.7.1.2). Catalysed by glucokinase: AKJ09_08549.
2) alpha-D-Glucose 6-phosphate => D-Glucose 1-phosphate. D-Glucose 1-phosphate <=> alpha-D-Glucose 6-phosphate (R00959, EC 5.4.2.2). Catalysed by phosphomannomutase / phosphoglucomutase: AKJ09_03148.
3) D-Glucose 1-phosphate => UDP-glucose. UTP + D-Glucose 1-phosphate <=> Diphosphate + UDP-glucose (R00289, EC 2.7.7.9). Catalysed by UTP--glucose-1-phosphate uridylyltransferase: AKJ09_02837.

## GDP-Man biosynthesis, Fru-6P => GDP-Man (module M01000, complete in this genome)
1) D-Fructose 6-phosphate <=> D-Mannose 6-phosphate. D-Mannose 6-phosphate <=> D-Fructose 6-phosphate (R00772, EC 5.3.1.8). Catalysed by mannose-6-phosphate isomerase: AKJ09_00888.
2) D-Mannose 6-phosphate <=> D-Mannose 1-phosphate (R01818, EC 5.4.2.8). Catalysed by phosphomannomutase: AKJ09_01030; phosphomannomutase / phosphoglucomutase: AKJ09_03148.
3) D-Mannose 1-phosphate => GDP-mannose. GTP + D-Mannose 1-phosphate <=> Diphosphate + GDP-mannose (R00885, EC 2.7.7.13). Catalysed by mannose-1-phosphate guanylyltransferase: AKJ09_08440; mannose-1-phosphate guanylyltransferase: AKJ09_00772.

## UDP-GlcA/GalA biosynthesis, UDP-Glc => UDP-GlcA => UDP-GalA (module M00999, complete in this genome)
1) UDP-glucose => UDP-glucuronate. UDP-glucose + H2O + 2 NAD+ <=> UDP-glucuronate + 2 NADH + 2 H+ (R00286, EC 1.1.1.22). Catalysed by UDPglucose 6-dehydrogenase: AKJ09_09398.
2) UDP-glucuronate <=> UDP-D-galacturonate (R01385, EC 5.1.3.6). Catalysed by UDP-glucuronate 4-epimerase: AKJ09_09399.

## UDP-ManNAcA biosynthesis, UDP-GlcNAc => UDP-ManNAcA (module M01014, complete in this genome)
1) UDP-N-acetyl-alpha-D-glucosamine <=> UDP-N-acetyl-D-mannosamine (R00420, EC 5.1.3.14). Catalysed by UDP-N-acetylglucosamine 2-epimerase (non-hydrolysing): AKJ09_09757, AKJ09_10840.
2) UDP-N-acetyl-D-mannosamine => UDP-N-acetyl-D-mannosaminouronate. UDP-N-acetyl-D-mannosamine + 2 NAD+ + H2O <=> UDP-N-acetyl-D-mannosaminouronate + 2 NADH + 2 H+ (R03317, EC 1.1.1.336). Catalysed by UDP-N-acetyl-D-mannosaminuronic acid dehydrogenase: AKJ09_02962.

## UDP-Galf biosynthesis, UDP-Glc => UDP-Galf (module M01004, complete in this genome)
1) UDP-glucose <=> UDP-alpha-D-galactose (R00291, EC 5.1.3.2). Catalysed by UDP-glucose 4-epimerase: AKJ09_00381, AKJ09_00929, AKJ09_02991, AKJ09_04945, AKJ09_05314, AKJ09_07807, AKJ09_08845, AKJ09_09652.
2) UDP-alpha-D-galactose <=> UDP-alpha-D-galactofuranose (R00505, EC 5.4.99.9). Catalysed by UDP-galactopyranose mutase: AKJ09_04126.

## UDP-ManNAc3NAcA biosynthesis, UDP-GlcNAc => UDP-ManNAc3NAcA (module M01035, partly present)
1) UDP-N-acetyl-alpha-D-glucosamine => UDP-N-acetyl-2-amino-2-deoxy-D-glucuronate. Reaction R00421 (AKJ09_07633, AKJ09_08513), as in step 1 of module M01036.
2) UDP-N-acetyl-2-amino-2-deoxy-D-glucuronate => UDP-2-acetamido-2-deoxy-alpha-D-ribo-hex-3-uluronate. Reaction R10140.
3) UDP-2-acetamido-2-deoxy-alpha-D-ribo-hex-3-uluronate => UDP-2-acetamido-3-amino-2,3-dideoxy-alpha-D-glucuronate. UDP-2-acetamido-2-deoxy-alpha-D-ribo-hex-3-uluronate + L-Glutamate <=> UDP-2-acetamido-3-amino-2,3-dideoxy-alpha-D-glucuronate + 2-Oxoglutarate (R10141, EC 2.6.1.98). Catalysed by UDP-2-acetamido-2-deoxy-ribo-hexuluronate aminotransferase: AKJ09_02965.
4) UDP-2-acetamido-3-amino-2,3-dideoxy-alpha-D-glucuronate => UDP-2,3-diacetamido-2,3-dideoxy-alpha-D-glucuronate. Acetyl-CoA + UDP-2-acetamido-3-amino-2,3-dideoxy-alpha-D-glucuronate <=> CoA + UDP-2,3-diacetamido-2,3-dideoxy-alpha-D-glucuronate (R10100, EC 2.3.1.201). Catalysed by UDP-2-acetamido-3-amino-2,3-dideoxy-glucuronate N-acetyltransferase: AKJ09_02972.
5) UDP-2,3-diacetamido-2,3-dideoxy-alpha-D-glucuronate => UDP-2,3-diacetamido-2,3-dideoxy-alpha-D-mannuronate. Reaction R09600.

## dTDP-L-Rha biosynthesis, Glc-1P => dTDP-L-Rha (module M00793, partly present)
1) D-Glucose 1-phosphate => dTDP-glucose. dTTP + D-Glucose 1-phosphate <=> Diphosphate + dTDP-glucose (R02328, EC 2.7.7.24). Catalysed by glucose-1-phosphate thymidylyltransferase: AKJ09_01496.
2) dTDP-glucose => dTDP-4-oxo-6-deoxy-D-glucose. dTDP-glucose <=> dTDP-4-oxo-6-deoxy-D-glucose + H2O (R06513, EC 4.2.1.46). Catalysed by dTDP-glucose 4,6-dehydratase: AKJ09_01495.
3) dTDP-4-oxo-6-deoxy-D-glucose => dTDP-4-dehydro-beta-L-rhamnose. Reaction R06514.
4) dTDP-4-dehydro-beta-L-rhamnose => dTDP-L-rhamnose. Reaction R02777.

## Further reactions
* 2,4-Bis(acetamido)-2,4,6-trideoxy-beta-L-altropyranose => Pseudaminic acid. 2,4-Bis(acetamido)-2,4,6-trideoxy-beta-L-altropyranose + Phosphoenolpyruvate + H2O <=> Pseudaminic acid + Orthophosphate (R09841, EC 2.5.1.97). Catalysed by pseudaminic acid synthase: AKJ09_07809.
* Pseudaminic acid => CMP-pseudaminic acid. Pseudaminic acid + CTP <=> CMP-pseudaminic acid + Diphosphate (R09843, EC 2.7.7.81). Catalysed by pseudaminic acid cytidylyltransferase: AKJ09_07820.
* Sedoheptulose 7-phosphate <=> D-glycero-beta-D-manno-Heptose 7-phosphate (R05645, EC 5.3.1.28). Catalysed by D-sedoheptulose 7-phosphate isomerase: AKJ09_10029.
* Sedoheptulose 7-phosphate <=> D-glycero-alpha-D-manno-Heptose 7-phosphate (R09769, EC 5.3.1.28). Catalysed by D-sedoheptulose 7-phosphate isomerase: AKJ09_10029.
* N-Acetylmuramate => N-Acetylmuramic acid alpha-1-phosphate. N-Acetylmuramate + ATP <=> N-Acetylmuramic acid alpha-1-phosphate + ADP (R11024, EC 2.7.1.221). Catalysed by N-acetylmuramate 1-kinase: AKJ09_03818.
* UDP-glucuronate => UDP-D-xylose. UDP-glucuronate <=> UDP-D-xylose + CO2 (R01384, EC 4.1.1.35). Catalysed by UDP-glucuronate decarboxylase: AKJ09_05894.
* D-Glucose 1-phosphate => ADP-glucose. ATP + D-Glucose 1-phosphate <=> Diphosphate + ADP-glucose (R00948, EC 2.7.7.27). Catalysed by glucose-1-phosphate adenylyltransferase: AKJ09_05986.
* alpha-D-Glucose 6-phosphate <=> D-Fructose 6-phosphate (R13199, EC 5.3.1.9). Catalysed by glucose-6-phosphate isomerase: AKJ09_08603.
* UDP-L-arabinose <=> UDP-L-arabinofuranose (R09009, EC 5.4.99.9). Catalysed by UDP-galactopyranose mutase: AKJ09_04126.
* N-Acetyl-D-glucosamine => N-Acetyl-alpha-D-glucosamine 1-phosphate. N-Acetyl-D-glucosamine + ATP <=> N-Acetyl-alpha-D-glucosamine 1-phosphate + ADP (R08968, EC 2.7.1.162, 2.7.1.-). Catalysed by N-acetylmuramate 1-kinase: AKJ09_03818.
* D-Fructose => D-Fructose 6-phosphate. ATP + D-Fructose <=> ADP + D-Fructose 6-phosphate (R00760, EC 2.7.1.4). Catalysed by fructokinase: AKJ09_05259, AKJ09_08314.

## Modules complete in this genome
* UDP-Glc biosynthesis, Glc => UDP-Glc (M00549)
* UDP-GlcNAc biosynthesis, prokaryotes, Fru-6P => UDP-GlcNAc (M00909)
* UDP-MurNAc biosynthesis, Fru-6P => UDP-MurNAc (M00995)
* UDP-GalNAcA biosynthesis, UDP-GlcNAc => UDP-GalNAcA (M01036)
* UDP-GlcA/GalA biosynthesis, UDP-Glc => UDP-GlcA => UDP-GalA (M00999)
* UDP-ManNAcA biosynthesis, UDP-GlcNAc => UDP-ManNAcA (M01014)
* UDP-Galf biosynthesis, UDP-Glc => UDP-Galf (M01004)
* GDP-Man biosynthesis, Fru-6P => GDP-Man (M01000)
